One subsystem of 386414.5 (emmamglass/ProbioticsAndWomensHealth), a genome-scale metabolic model of Hoylesella timonensis: 3 reactions and 2 genes.
The model file names no subsystems; reactions are grouped by the subsystem or pathway that their identifiers have in BiGG, VMH, KEGG or MetaCyc, so a group may be only a fragment of its pathway.
Identifiers like cspu:CGC55_11100 are KEGG genes, often of other species, which seem to stand in for this genome's matching genes.

reaction | equation | compartment | EC | gene rule | PMID
rxn07804 | Trinitrotoluene + 2 NADPH + 2 H+ <-> 4-Hydroxylamino-2,6-dinitrotoluene + H2O + 2 NADP | cytosol | 1.-.-.- | cspu:CGC55_11100 or aro:B0909_15135 | -
rxn07807 | 2 NADH + 2 H+ + Trinitrotoluene <-> H2O + 2 NAD + 4-Hydroxylamino-2,6-dinitrotoluene | cytosol | 1.-.-.- | cspu:CGC55_11100 or aro:B0909_15135 | -
rxn07832 | 2 NADH + 2 H+ + Trinitrotoluene <-> 2-Hydroxylamino-4,6-dinitrotoluene + H2O + 2 NAD | cytosol | 1.-.-.- | cspu:CGC55_11100 or aro:B0909_15135 | -

Subsystem: Nitrotoluene degradation